One subsystem of Achromobacter xylosoxidans GCA_001815425.1 (cristalzucsd/Achromobacter_xylosoxidans), a genome-scale metabolic model of Achromobacter xylosoxidans: 13 reactions and 31 genes.
The model file names no subsystems; reactions are grouped by the subsystem or pathway that their identifiers have in BiGG, VMH, KEGG or MetaCyc, so a group may be only a fragment of its pathway.

- ATP + H2O + Sulfate + GTP → Phosphate + GDP + Diphosphate + Adenosine 5'-phosphosulfate in the cytoplasm. Sulfate adenyltransferase (EC 2.7.7.4), encoded by G_OFO69858__46__1 and G_OFO69857__46__1. MetaNetX MNXR104241.
- ATP + Adenosine 5'-phosphosulfate → H+ + ADP + 3'-Phosphoadenylyl sulfate in the cytoplasm. Adenylyl-sulfate kinase (EC 2.7.1.25), no gene assigned. Rhea 24155, 24152; KEGG R00509; MetaNetX MNXR95159.
- 3'-Phosphoadenylyl sulfate + Reduced thioredoxin → 2 H+ + Sulfite + Oxidized thioredoxin + Adenosine 3',5'-bisphosphate in the cytoplasm. Phosphoadenylyl-sulfate reductase (thioredoxin) (EC 1.8.4.8), encoded by (G_OFO69859__46__1 and G_OFO61202__46__1) or G_OFO67789__46__1. KEGG R02021; MetaNetX MNXR102376.
- Adenosine 3',5'-bisphosphate + H2O → Phosphate + AMP in the cytoplasm. 3',5'-bisphosphate nucleotidase (EC 3.1.3.7, 3.1.3.97), no gene assigned. Rhea 10041, 10040; KEGG R00188; MetaNetX MNXR96321.
- 5 H+ + Sulfite + 3 NADPH → Hydrogen sulfide + 3 NADP+ + 3 H2O in the cytoplasm. Sulfite reductase (NADPH2) (EC 1.8.1.2), encoded by G_OFO72145__46__1. Rhea 13802, 13803; KEGG R00858; MetaNetX MNXR104650.
- Hydrogen sulfide + O-Acetyl-L-serine → Acetate + H+ + L-Cysteine in the cytoplasm. Cysteine synthase (EC 2.5.1.47, 2.5.1.65), encoded by G_OFO69784__46__1. Rhea 14829, 14831; KEGG R00897; MetaNetX MNXR97007.
- L-Cysteine + H2O → Ammonium + Hydrogen sulfide + Pyruvate in the cytoplasm. Cysteine Desulfhydrase (EC 4.4.1.28, 4.4.1.8, 4.4.1.1), encoded by G_OFO72464__46__1 or G_OFO59732__46__1 or G_OFO58772__46__1 or G_OFO71325__46__1. Rhea 24932, 24931; KEGG R00782; MetaNetX MNXR96994.
- 2-Oxoglutarate + L-Cysteine → L-Glutamate + Mercaptopyruvate in the cytoplasm. Cysteine transaminase (EC 2.6.1.3, 2.6.1.1), encoded by G_OFO60197__46__1 or G_OFO64063__46__1 or G_OFO64547__46__1 or G_OFO59406__46__1 or G_OFO59737__46__1 or G_OFO59737__46__1 or G_OFO61625__46__1 or G_OFO62655__46__1 or G_OFO62146__46__1 or G_OFO60567__46__1 or G_OFO60567__46__1 or G_OFO72303__46__1 or G_OFO71314__46__1. Rhea 17444, 17442; KEGG R00896, R00895; MetaNetX MNXR96990.
- Hydrogen cyanide + Mercaptopyruvate → Thiocyanate + H+ + Pyruvate in the cytoplasm. 3-mercaptopyruvate sulfurtransferase (EC 2.8.1.2), encoded by G_OFO71011__46__1. Rhea 21741, 21740; KEGG R03106; MetaNetX MNXR138585.
- Glutaredoxin (reduced) + 3'-Phosphoadenylyl sulfate → 2 H+ + Sulfite + Adenosine 3',5'-bisphosphate + Glutaredoxin (oxidized) in the cytoplasm. Phosphoadenylyl-sulfate reductase (glutaredoxin) (EC 1.8.4.8), encoded by (G_OFO69859__46__1 and G_OFO72175__46__1) or (G_OFO72134__46__1 and G_OFO69859__46__1). MetaNetX MNXR102377.
- L-Serine + Acetyl-CoA ⇌ O-Acetyl-L-serine + CoA in the cytoplasm. Serine O-acetyltransferase (EC 2.3.1.30), encoded by G_OFO61979__46__1. Rhea 24560, 24563; KEGG R00586; MetaNetX MNXR104275.
- Cys Gly + H2O → L-Cysteine + Glycine in the cytoplasm. Alanyl aminopeptidase (cys-gly) (EC 3.4.11.2, 3.4.13.18, 3.4.11.23, 3.4.11.1, 3.4.13.-), encoded by G_OFO70576__46__1 or G_OFO70096__46__1 or G_OFO67517__46__1 or G_OFO63296__46__1. Rhea 28786, 28785; KEGG R00899; MetaNetX MNXR95828.
- D-Cysteine + H2O → Ammonium + Hydrogen sulfide + Pyruvate in the cytoplasm. D-cysteine desulfhydrase (EC 4.4.1.15), encoded by G_OFO69659__46__1. Rhea 11269, 11270; KEGG R01874; MetaNetX MNXR96992.

Genes: G_OFO72464__46__1, G_OFO59732__46__1, G_OFO58772__46__1, G_OFO71325__46__1, G_OFO69858__46__1, G_OFO69857__46__1, G_OFO61979__46__1, G_OFO69859__46__1, G_OFO61202__46__1, G_OFO67789__46__1, G_OFO72145__46__1, G_OFO71011__46__1, G_OFO70576__46__1, G_OFO70096__46__1, G_OFO67517__46__1, G_OFO63296__46__1, G_OFO72175__46__1, G_OFO72134__46__1, G_OFO69659__46__1, G_OFO60197__46__1, G_OFO64063__46__1, G_OFO64547__46__1, G_OFO59406__46__1, G_OFO59737__46__1, G_OFO61625__46__1, G_OFO62655__46__1, G_OFO62146__46__1, G_OFO60567__46__1, G_OFO72303__46__1, G_OFO71314__46__1, G_OFO69784__46__1

Subsystem: Cysteine Metabolism